Lactobacillus kefiranofaciens strain KR (Tjmoutinho/Lactobacillus): Glyoxylate and dicarboxylate metabolism
Organism: Lactobacillus kefiranofaciens
5 reactions and 4 genes.
The model file names no subsystems; reactions are grouped by the subsystem or pathway that their identifiers have in BiGG, VMH, KEGG or MetaCyc, so a group may be only a fragment of its pathway.

- NAD + Glycerate ⇌ NADH + H+ + Tartronate semialdehyde in the cytosol. (R)-Glycerate:NAD+ oxidoreductase (EC 1.1.1.60), encoded by (267818_._6_._peg_._134 or 267818_._6_._peg_._135) or (267818_._6_._peg_._134 or 267818_._6_._peg_._135).
- NADP + Glycerate ⇌ NADPH + H+ + Tartronate semialdehyde in the cytosol. (R)-Glycerate:NADP+ oxidoreductase (EC 1.1.1.60), encoded by (267818_._6_._peg_._134 or 267818_._6_._peg_._135) or (267818_._6_._peg_._134 or 267818_._6_._peg_._135).
- NADP + Glycolate ⇌ NADPH + Glyoxalate + H+ in the cytosol. Glycolate:NADP+ oxidoreductase (EC 1.1.1.26, 1.1.1.79), encoded by 267818_._6_._peg_._1463 and 267818_._6_._peg_._1463.
- NAD + Glycolate ⇌ NADH + Glyoxalate + H+ in the cytosol. Glycolate:NAD+ oxidoreductase (EC 1.1.1.26, 1.1.1.29, 1.1.99.14), encoded by (267818_._6_._peg_._1463 and 267818_._6_._peg_._1463) or 267818_._6_._peg_._1463.
- H+ + Hydroxypyruvate ⇌ CO2 + Glycolaldehyde in the cytosol. hydroxypyruvate carboxy-lyase (glycolaldehyde-forming) (EC 4.1.1.40), encoded by 267818_._6_._peg_._112.

Genes: 267818_._6_._peg_._134, 267818_._6_._peg_._135, 267818_._6_._peg_._1463, 267818_._6_._peg_._112